De Novo Triacylglycerol Biosynthesis TG(i-22:0/17:0/8:0) (SMP0041765, PW042669)

Organism: Homo sapiens
Category: Metabolic

Summary
A triglyceride (TG, triacylglycerol, TAG, or triacylglyceride) is an ester derived from glycerol and three fatty acids. Triglycerides are the main constituents of body fat in humans and other animals, as well as vegetable fat. They are also present in the blood to enable the bidirectional transference of adipose fat and blood glucose from the liver, and are a major component of human skin oils. (Wikipedia) De novo biosynthesis of triglycerides is also known as the phosphatidic acid pathway, and it is mainly associated with the liver and adipose tissue. All membrane-localized enzymes are coloured dark green in the image. First, dihydroxyacetone phosphate (or glycerone phosphate) from glycolysis is used by the cytosolic enzyme glycerol-3-phosphate dehydrogenase [NAD(+)] to synthesize sn-glycerol 3-phosphate. Second, the mitochondrial outer membrane enzyme glycerol-3-phosphate acyltransferase esterifies an acyl-group to the sn-1 position of sn-glycerol 3-phosphate to form 1-acyl-sn-glycerol 3-phosphate (lysophosphatidic acid or LPA). The next three steps are localized to the endoplasmic reticulum membrane. The enzyme 1-acyl-sn-glycerol-3-phosphate acyltransferase converts LPA into phosphatidic acid (1,2-diacyl-sn-glycerol 3-phosphate) by esterifying an acyl-group to the sn-2 position of the glycerol backbone. Next, magnesium-dependent phosphatidate phosphatase catalyzes the conversion of phosphatidic acid into diacylglycerol. Last, the enzyme diacylglycerol O-acyltransferase synthesizes triacylglycerol from diacylglycerol and a fatty acyl-CoA.

Reactions and transport
1. NADH + Dihydroxyacetone phosphate + Hydrogen Ion => NAD + Glycerol 3-phosphate; catalysed by Glycerol-3-phosphate dehydrogenase [NAD(+)], cytoplasmic (GPD1)
2. Isodocosanoyl-CoA + Glycerol 3-phosphate => Coenzyme A + LPA(i-22:0/0:0); catalysed by Glycerol-3-phosphate acyltransferase 1, mitochondrial (GPAM)
3. Heptadecanoyl-CoA + LPA(i-22:0/0:0) => Coenzyme A + PA(i-22:0/17:0); catalysed by 1-acyl-sn-glycerol-3-phosphate acyltransferase alpha (AGPAT1)
4. Water + PA(i-22:0/17:0) => DG(i-22:0/17:0/0:0) + Phosphate; catalysed by Phosphatidate phosphatase LPIN1 (LPIN1)
5. DG(i-22:0/17:0/0:0) + Octanoyl-CoA => Coenzyme A + TG(i-22:0/17:0/8:0); catalysed by Diacylglycerol O-acyltransferase 1 (DGAT1)

Linked pathways
Glycolysis via Dihydroxyacetone phosphate

Proteins
Glycerol-3-phosphate acyltransferase 1, mitochondrial (GPAM, Q9HCL2); Glycerol-3-phosphate dehydrogenase [NAD(+)], cytoplasmic (GPD1, P21695); 1-acyl-sn-glycerol-3-phosphate acyltransferase alpha (AGPAT1, Q99943); Diacylglycerol O-acyltransferase 1 (DGAT1, O75907); Phosphatidate phosphatase LPIN1 (LPIN1, Q14693)

Metabolites
Coenzyme A; DG(i-22:0/17:0/0:0); Dihydroxyacetone phosphate; Glycerol 3-phosphate; Heptadecanoyl-CoA; Hydrogen Ion; Isodocosanoyl-CoA; LPA(i-22:0/0:0); NAD; NADH; Octanoyl-CoA; PA(i-22:0/17:0); Phosphate; TG(i-22:0/17:0/8:0); Water

References
PMID 18238778, PMID 21873652, PMID 16214399, PMID 8944226, PMID 24549054, PMID 7772607, PMID 14702039, PMID 17974005